One subsystem of S1SBMLmodel (Benjamin-Reyes-S/MitoCore-curation-workflow), a genome-scale metabolic model of Homo sapiens: 11 reactions and 8 genes.

1. TYRTB MitoCore L-Tyrosine + H2O + Oxygen --> 3-(4-Hydroxyphenyl)pyruvate + Ammonia + Hydrogen peroxide, EC 1.4.3.2
   L-Tyrosine [cytosol] + H2O [cytosol] + Oxygen [cytosol] + 0.0112328 prot_pool pseudometabolite for unmeasured proteins [autoPACMEN] => Ammonia [cytosol] + Hydrogen peroxide [cytosol] + 3-(4-Hydroxyphenyl)pyruvate [cytosol]
   Genes: IL4I1
   Rhea 61248; KEGG R00729; MetaNetX MNXR104995

2. 34HPPOR 3-(4-Hydroxyphenyl)pyruvate + Oxygen --> Homogentisate + CO2, EC 1.13.11.27
   Oxygen [cytosol] + 3-(4-Hydroxyphenyl)pyruvate [cytosol] + 0.00412893 prot_pool pseudometabolite for unmeasured proteins [autoPACMEN] => CO2 [cytosol] + Homogentisate [cytosol]
   Genes: HPD
   Rhea 16190, 16189; KEGG R02521; MetaNetX MNXR94843

3. HGNTOR Homogentisate + Oxygen --> 4-Maleylacetoacetate, EC 1.13.11.5
   Oxygen [cytosol] + Homogentisate [cytosol] + 6.69344e-06 Pseudo-metabolite of protein ENSG00000113924 [sMOMENT] + 0.000334431 prot_pool pseudometabolite for unmeasured proteins [autoPACMEN] => H [cytosol] + 4-Maleylacetoacetate [cytosol]
   Genes: HGD
   Rhea 15450, 15449; KEGG R02519; MetaNetX MNXR100628

4. MACACI 4-Maleylacetoacetate --> 4-Fumarylacetoacetate, EC 5.2.1.2
   4-Maleylacetoacetate [cytosol] + 0.000262055 Pseudo-metabolite of protein ENSG00000100577 [sMOMENT] + 0.00634486 prot_pool pseudometabolite for unmeasured proteins [autoPACMEN] => 4-Fumarylacetoacetate [cytosol]
   Genes: GSTZ1
   Rhea 14817; KEGG R03181; MetaNetX MNXR101325

5. FUMAC 4-Fumarylacetoacetate + H2O --> Acetoacetate + Fumarate, EC 3.7.1.2
   H2O [cytosol] + 4-Fumarylacetoacetate [cytosol] + 0.00277778 Pseudo-metabolite of protein ENSG00000103876 [sMOMENT] + 0.128817 prot_pool pseudometabolite for unmeasured proteins [autoPACMEN] => H [cytosol] + Acetoacetate [cytosol] + Fumarate [cytosol]
   Genes: FAH
   Rhea 10245, 10244; KEGG R01364; MetaNetX MNXR99706

6. TYRTA L-Tyrosine + 2-Oxoglutarate --> 3-(4-Hydroxyphenyl)pyruvate + L-Glutamate, EC 2.6.1.1, 2.6.1.5, 2.6.1.27, 2.6.1.42, 2.6.1.57, 2.6.1.9
   3-(4-Hydroxyphenyl)pyruvate [cytosol] + L-Glutamate [cytosol] + 8.88871e-05 prot_pool pseudometabolite for unmeasured proteins [autoPACMEN] => 2-Oxoglutarate [cytosol] + L-Tyrosine [cytosol] + arm reaction metabolite for splitting of TYRTA [sMOMENT]
   Genes: TAT
   Rhea 15093; KEGG R00734; MetaNetX MNXR105000

7. TYRTA L-Tyrosine + 2-Oxoglutarate --> 3-(4-Hydroxyphenyl)pyruvate + L-Glutamate, EC 2.6.1.1, 2.6.1.5, 2.6.1.27, 2.6.1.42, 2.6.1.57, 2.6.1.9
   2-Oxoglutarate [cytosol] + L-Tyrosine [cytosol] + 5.74937e-05 prot_pool pseudometabolite for unmeasured proteins [autoPACMEN] => 3-(4-Hydroxyphenyl)pyruvate [cytosol] + L-Glutamate [cytosol] + arm reaction metabolite for splitting of TYRTA forward [sMOMENT]
   Genes: TAT
   Rhea 15093; KEGG R00734; MetaNetX MNXR105000

8. TYRTA L-Tyrosine + 2-Oxoglutarate --> 3-(4-Hydroxyphenyl)pyruvate + L-Glutamate, EC 2.6.1.1, 2.6.1.5, 2.6.1.27, 2.6.1.42, 2.6.1.57, 2.6.1.9
   3-(4-Hydroxyphenyl)pyruvate [cytosol] + L-Glutamate [cytosol] + 1.76367e-06 Pseudo-metabolite of protein ENSG00000120053 [sMOMENT] + 8.15661e-05 prot_pool pseudometabolite for unmeasured proteins [autoPACMEN] => 2-Oxoglutarate [cytosol] + L-Tyrosine [cytosol] + arm reaction metabolite for splitting of TYRTA [sMOMENT]
   Genes: GOT1
   Rhea 15093; KEGG R00734; MetaNetX MNXR105000

9. TYRTA L-Tyrosine + 2-Oxoglutarate --> 3-(4-Hydroxyphenyl)pyruvate + L-Glutamate, EC 2.6.1.1, 2.6.1.5, 2.6.1.27, 2.6.1.42, 2.6.1.57, 2.6.1.9
   2-Oxoglutarate [cytosol] + L-Tyrosine [cytosol] + 1.14077e-06 Pseudo-metabolite of protein ENSG00000120053 [sMOMENT] + 5.27584e-05 prot_pool pseudometabolite for unmeasured proteins [autoPACMEN] => 3-(4-Hydroxyphenyl)pyruvate [cytosol] + L-Glutamate [cytosol] + arm reaction metabolite for splitting of TYRTA forward [sMOMENT]
   Genes: GOT1
   Rhea 15093; KEGG R00734; MetaNetX MNXR105000

10. TYRTA L-Tyrosine + 2-Oxoglutarate --> 3-(4-Hydroxyphenyl)pyruvate + L-Glutamate, EC 2.6.1.1, 2.6.1.5, 2.6.1.27, 2.6.1.42, 2.6.1.57, 2.6.1.9
   3-(4-Hydroxyphenyl)pyruvate [cytosol] + L-Glutamate [cytosol] + 1.76367e-06 Pseudo-metabolite of protein ENSG00000125166 [sMOMENT] + 8.3806e-05 prot_pool pseudometabolite for unmeasured proteins [autoPACMEN] => 2-Oxoglutarate [cytosol] + L-Tyrosine [cytosol] + arm reaction metabolite for splitting of TYRTA [sMOMENT]
   Genes: GOT2
   Rhea 15093; KEGG R00734; MetaNetX MNXR105000

11. TYRTA L-Tyrosine + 2-Oxoglutarate --> 3-(4-Hydroxyphenyl)pyruvate + L-Glutamate, EC 2.6.1.1, 2.6.1.5, 2.6.1.27, 2.6.1.42, 2.6.1.57, 2.6.1.9
   2-Oxoglutarate [cytosol] + L-Tyrosine [cytosol] + 1.14077e-06 Pseudo-metabolite of protein ENSG00000125166 [sMOMENT] + 5.42072e-05 prot_pool pseudometabolite for unmeasured proteins [autoPACMEN] => 3-(4-Hydroxyphenyl)pyruvate [cytosol] + L-Glutamate [cytosol] + arm reaction metabolite for splitting of TYRTA forward [sMOMENT]
   Genes: GOT2
   Rhea 15093; KEGG R00734; MetaNetX MNXR105000

Genes: IL4I1, HPD, HGD, GSTZ1, FAH, TAT, GOT1, GOT2

Subsystem: Tyrosine degradation